Chlorocyclohexane and chlorobenzene degradation in Anaerococcus tetradius
Subsystem of 33036.3 (emmamglass/ProbioticsAndWomensHealth), a genome-scale metabolic model of Anaerococcus tetradius. It holds 5 reactions and 2 genes.
The model file names no subsystems; reactions are grouped by the subsystem or pathway that their identifiers have in BiGG, VMH, KEGG or MetaCyc, so a group may be only a fragment of its pathway.
Gene identifiers with a prefix, such as dia:Dtpsy_1592, appear to be sequence matches in KEGG and can belong to other species.

1. 1,3,4,6-Tetrachloro-1,4-cyclohexadiene chlorohydrolase, EC 3.8.1.5
   1,3,4,6-Tetrachloro-1,4-cyclohexadiene + H2O ⇌ H+ + Cl- + 2,4,5-Trichloro-2,5-cyclohexadiene-1-ol  (cytosol)
   Genes: dia:Dtpsy_1592

2. LINB2-RXN, EC 3.8.1.5
   2,4,5-Trichloro-2,5-cyclohexadiene-1-ol + H2O ⇌ Cl- + 2,5-Dichloro-2,5-cyclohexadiene-1,4-diol + H+  (cytosol)
   Genes: dia:Dtpsy_1592

3. beta-hexachlorocyclohexane halidohydrolase, EC 3.8.1.5
   beta-BHC + H2O ⇌ beta-2,3,4,5,6-Pentachlorocyclohexanol + H+ + Cl-  (cytosol)
   Genes: dia:Dtpsy_1592

4. beta-2,3,4,5,6-Pentachlorocyclohexanol halidohydrolase, EC 3.8.1.5
   H2O + beta-2,3,4,5,6-Pentachlorocyclohexanol ⇌ beta-2,3,5,6-Tetrachloro-1,4-cyclohexanediol + H+ + Cl-  (cytosol)
   Genes: dia:Dtpsy_1592

5. Chloroacetic acid halidohydrolase, EC 3.8.1.2, 3.8.1.3
   H2O + Chloroacetic acid ⇌ H+ + Cl- + Glycolate  (cytosol)
   Genes: apr:Apre_1070